Cardiolipin Biosynthesis CL(16:1(9Z)/18:1(9Z)/18:1(11Z)/16:0) (SMP0077890, PW078906)

Organism: Bos taurus
Category: Metabolite Pathway / Metabolic
Propagated by homology from SMP0027692

Summary:
Cardiolipin (CL) is an important component of the inner mitochondrial membrane where it constitutes about 20% of the total lipid composition. It is essential for the optimal function of numerous enzymes that are involved in mitochondrial energy metabolism. (Wikipedia) Cardiolipin biosynthesis occurs mainly in the mitochondria, but there also exists an alternative synthesis route for CDP-diacylglycerol that takes place in the endoplasmic reticulum. This second route may supplement this pathway. All membrane-localized enzymes are coloured dark green in the image. First, dihydroxyacetone phosphate (or glycerone phosphate) from glycolysis is used by the cytosolic enzyme glycerol-3-phosphate dehydrogenase [NAD(+)] to synthesize sn-glycerol 3-phosphate. Second, the mitochondrial outer membrane enzyme glycerol-3-phosphate acyltransferase esterifies an acyl-group to the sn-1 position of sn-glycerol 3-phosphate to form 1-acyl-sn-glycerol 3-phosphate (lysophosphatidic acid or LPA). Third, the enzyme 1-acyl-sn-glycerol-3-phosphate acyltransferase converts LPA into phosphatidic acid (PA or 1,2-diacyl-sn-glycerol 3-phosphate) by esterifying an acyl-group to the sn-2 position of the glycerol backbone. PA is then transferred to the inner mitochondrial membrane to continue cardiolipin synthesis. Fourth, magnesium-dependent phosphatidate cytidylyltransferase catalyzes the conversion of PA into CDP-diacylglycerol. Fifth, CDP-diacylglycerol--glycerol-3-phosphate 3-phosphatidyltransferase synthesizes phosphatidylglycerophosphate (PGP). Sixth, phosphatidylglycerophosphatase and protein-tyrosine phosphatase dephosphorylates PGP to form phosphatidylglycerol (PG). Last, cardiolipin synthase catalyzes the synthesis of cardiolipin by transferring a phosphatidyl group from a second CDP-diacylglycerol to PG. It requires a divalent metal cation cofactor.

Reactions:
1. NADH + Dihydroxyacetone phosphate + Hydrogen Ion => NAD + Glycerol 3-phosphate; catalyst: Glycerol-3-phosphate dehydrogenase [NAD(+)], cytoplasmic (GPD1)
2. Palmitoleyl-CoA + Glycerol 3-phosphate => Coenzyme A + LPA(16:1(9Z)/0:0); catalyst: Dihydroxyacetone phosphate acyltransferase (GNPAT)
3. LPA(16:1(9Z)/0:0) + Oleoyl-CoA => PA(16:1(9Z)/18:1(9Z)) + Coenzyme A; catalyst: 1-acyl-sn-glycerol-3-phosphate acyltransferase delta (AGPAT4)
4. Transport: PA(16:1(9Z)/18:1(9Z)) [Mitochondrial Outer Membrane] => PA(16:1(9Z)/18:1(9Z)) [Mitochondrial Inner Membrane]
5. PA(16:1(9Z)/18:1(9Z)) + Cytidine triphosphate => Pyrophosphate + CDP-DG(16:1(9Z)/18:1(9Z)); catalyst: Phosphatidate cytidylyltransferase 2 (CDS2); EC 2.7.7.41
6. Glycerol 3-phosphate + CDP-DG(16:1(9Z)/18:1(9Z)) => Cytidine monophosphate + PGP(16:1(9Z)/18:1(9Z)); catalyst: CDP-diacylglycerol--glycerol-3-phosphate 3-phosphatidyltransferase, mitochondrial (PGS1); EC 2.7.8.5
7. Water + PGP(16:1(9Z)/18:1(9Z)) => PG(16:1(9Z)/18:1(9Z)) + Phosphate; catalyst: Protein tyrosine phosphatase, mitochondrial 1 (PTPMT1)
8. CDP-DG(18:1(11Z)/16:0) + PG(16:1(9Z)/18:1(9Z)) => Cytidine monophosphate + CL(16:1(9Z)/18:1(9Z)/18:1(11Z)/16:0); catalyst: CRLS1 protein (CRLS1)

Linked pathways:
Glycolysis via Dihydroxyacetone phosphate

Proteins:
Glycerol-3-phosphate dehydrogenase [NAD(+)], cytoplasmic (GPD1, Q5EA88); Phosphatidate cytidylyltransferase 2 (CDS2, A0JNC1); Dihydroxyacetone phosphate acyltransferase (GNPAT, A4IF87); CDP-diacylglycerol--glycerol-3-phosphate 3-phosphatidyltransferase, mitochondrial (PGS1, Q2KJ28); CRLS1 protein (CRLS1, A5PJS7); Protein tyrosine phosphatase, mitochondrial 1 (PTPMT1, Q2NKZ7); 1-acyl-sn-glycerol-3-phosphate acyltransferase delta (AGPAT4, Q5E9R2)

Metabolites:
CDP-DG(16:1(9Z)/18:1(9Z)); CDP-DG(18:1(11Z)/16:0); CL(16:1(9Z)/18:1(9Z)/18:1(11Z)/16:0); Coenzyme A; Cytidine monophosphate; Cytidine triphosphate; Dihydroxyacetone phosphate; Glycerol 3-phosphate; Hydrogen Ion; LPA(16:1(9Z)/0:0); NAD; NADH; Oleoyl-CoA; PA(16:1(9Z)/18:1(9Z)); PG(16:1(9Z)/18:1(9Z)); PGP(16:1(9Z)/18:1(9Z)); Palmitoleyl-CoA; Phosphate; Pyrophosphate; Water

References:
PMID 22409430, PMID 16305752, PMID 19393038